De Novo Triacylglycerol Biosynthesis TG(a-25:0/20:0/21:0) (SMP0039006, PW039910)

Organism: Homo sapiens
Category: Metabolic

Summary:
A triglyceride (TG, triacylglycerol, TAG, or triacylglyceride) is an ester derived from glycerol and three fatty acids. Triglycerides are the main constituents of body fat in humans and other animals, as well as vegetable fat. They are also present in the blood to enable the bidirectional transference of adipose fat and blood glucose from the liver, and are a major component of human skin oils. (Wikipedia) De novo biosynthesis of triglycerides is also known as the phosphatidic acid pathway, and it is mainly associated with the liver and adipose tissue. All membrane-localized enzymes are coloured dark green in the image. First, dihydroxyacetone phosphate (or glycerone phosphate) from glycolysis is used by the cytosolic enzyme glycerol-3-phosphate dehydrogenase [NAD(+)] to synthesize sn-glycerol 3-phosphate. Second, the mitochondrial outer membrane enzyme glycerol-3-phosphate acyltransferase esterifies an acyl-group to the sn-1 position of sn-glycerol 3-phosphate to form 1-acyl-sn-glycerol 3-phosphate (lysophosphatidic acid or LPA). The next three steps are localized to the endoplasmic reticulum membrane. The enzyme 1-acyl-sn-glycerol-3-phosphate acyltransferase converts LPA into phosphatidic acid (1,2-diacyl-sn-glycerol 3-phosphate) by esterifying an acyl-group to the sn-2 position of the glycerol backbone. Next, magnesium-dependent phosphatidate phosphatase catalyzes the conversion of phosphatidic acid into diacylglycerol. Last, the enzyme diacylglycerol O-acyltransferase synthesizes triacylglycerol from diacylglycerol and a fatty acyl-CoA.

Steps:
1. NADH + Dihydroxyacetone phosphate + Hydrogen Ion => NAD + Glycerol 3-phosphate; catalyst: Glycerol-3-phosphate dehydrogenase [NAD(+)], cytoplasmic (GPD1)
2. Anteisopentacosanoyl-CoA + Glycerol 3-phosphate => Coenzyme A + LPA(a-25:0/0:0); catalyst: Glycerol-3-phosphate acyltransferase 1, mitochondrial (GPAM)
3. Eicosanoyl-CoA + LPA(a-25:0/0:0) => Coenzyme A + PA(a-25:0/20:0); catalyst: 1-acyl-sn-glycerol-3-phosphate acyltransferase alpha (AGPAT1)
4. Water + PA(a-25:0/20:0) => DG(a-25:0/20:0/0:0) + Phosphate; catalyst: Phosphatidate phosphatase LPIN1 (LPIN1)
5. Heneicosanoyl-CoA + DG(a-25:0/20:0/0:0) => Coenzyme A + TG(a-25:0/20:0/21:0); catalyst: Diacylglycerol O-acyltransferase 1 (DGAT1)

Linked pathways:
Glycolysis via Dihydroxyacetone phosphate

Proteins:
Glycerol-3-phosphate acyltransferase 1, mitochondrial (GPAM, Q9HCL2); Glycerol-3-phosphate dehydrogenase [NAD(+)], cytoplasmic (GPD1, P21695); 1-acyl-sn-glycerol-3-phosphate acyltransferase alpha (AGPAT1, Q99943); Diacylglycerol O-acyltransferase 1 (DGAT1, O75907); Phosphatidate phosphatase LPIN1 (LPIN1, Q14693)

Metabolites:
Anteisopentacosanoyl-CoA; Coenzyme A; DG(a-25:0/20:0/0:0); Dihydroxyacetone phosphate; Eicosanoyl-CoA; Glycerol 3-phosphate; Heneicosanoyl-CoA; Hydrogen Ion; LPA(a-25:0/0:0); NAD; NADH; PA(a-25:0/20:0); Phosphate; TG(a-25:0/20:0/21:0); Water

References:
PMID 18238778, PMID 21873652, PMID 16214399, PMID 8944226, PMID 24549054, PMID 7772607, PMID 14702039, PMID 17974005